Tropane, piperidine and pyridine alkaloid biosynthesis in Yersinia pseudotuberculosis serotype O:3 (strain YPIII)
Subsystem of Path2Models BMID000000140208, a genome-scale metabolic model of Yersinia pseudotuberculosis serotype O:3 (strain YPIII). It holds 2 reactions and 3 genes.
The model assigns no subsystems; reactions are grouped by the KEGG pathway of their KEGG reaction, so a group may be only a fragment of its pathway. Arrows are two-way because the pipeline did not curate directions.

reaction | equation | compartment | EC | gene rule | PMID
L-Phenylalanine:2-oxoglutarate aminotransferase | 2-oxoglutarate + L-phenylalanine ⇌ keto-phenylpyruvate + L-glutamate | intracellular | 2.6.1.1, 2.6.1.24, 2.6.1.42, 2.6.1.5, 2.6.1.57, 2.6.1.58, 2.6.1.60, 2.6.1.7, 2.6.1.9 | YPK_3853 or YPK_2527 or YPK_2650 | -
L-phenylalanine:pyruvate aminotransferase | pyruvate + L-phenylalanine ⇌ keto-phenylpyruvate + L-alanine zwitterion | intracellular | 2.6.1.58 | YPK_2527 or YPK_2650 or YPK_3853 | -

Genes: YPK_3853, YPK_2527, YPK_2650